AGORA2 Clostridium sp ASF356: Nucleotide interconversion
Organism: Clostridium sp ASF356
33 reactions and 19 genes.

reaction | equation | compartment | EC | gene rule | PMID
ADK1: Adenylate Kinase | AMP + ATP ⇌ 2 ADP | cytosol | 2.7.4.3 | C820_RS04170 | -
ADK2: adenylate kinase (Inorganic triphosphate) | AMP + triphosphate(5-) ⇌ ADP + Diphosphate | cytosol | 2.7.4.3 | C820_RS04170 | -
ADPRDP: ADPribose Diphosphatase | ADPribose + H2O → AMP + 2 H+ + alpha-D-Ribose 5-phosphate | cytosol | 3.6.1.13 | C820_RS08285 | -
ADSS: Adenylosuccinate Synthase | L-aspartate + GTP + IMP → N6-(1,2-Dicarboxyethyl)-AMP + GDP + 2 H+ + phosphate | cytosol | 6.3.4.4 | C820_RS00680 | -
BPNT: 3, 5-Bisphosphate Nucleotidase | H2O + adenosine 3,5-bismonophosphate(4-) → AMP + phosphate | cytosol | 3.1.3.7, 3.1.3.97 | - | -
CYTDK1: ATPcytidine 5-Phosphotransferase | ATP + Cytidine → ADP + CMP + H+ | cytosol | 2.7.1.213, 2.7.1.48 | C820_RS06765 | -
CYTDK2: cytidine kinase (GTP) | Cytidine + GTP → CMP + GDP + H+ | cytosol | 2.7.1.213, 2.7.1.48 | C820_RS06765 | -
CYTDK3: ITPcytidine 5-phosphotransferase | Cytidine + ITP(3-) → CMP + H+ + IDP(3-) | cytosol | 2.7.4.14 | C820_RS13055 or C820_RS09195 or C820_RS13275 or C820_RS09880 or C820_RS04725 | -
CYTK1: Cytidylate Kinase (CMP) | ATP + CMP ⇌ ADP + CDP | cytosol | 2.7.4.14, 2.7.4.25 | C820_RS09880 or C820_RS04725 or C820_RS09195 or C820_RS13275 or C820_RS13055 | -
NDPK3: Nucleoside-Diphosphate Kinase (ATP:CDP) | ATP + CDP ⇌ ADP + CTP | cytosol | 2.7.4.6 | - | -
RNTR3: ribonucleoside-triphosphate reductase (CTP) | CTP + Reduced thioredoxin → dCTP + H2O + Oxidized thioredoxin | cytosol | 1.17.4.2 | C820_RS12815 or C820_RS07025 | -
CYTK2: Cytidylate Kinase (dCMP) | ATP + dCMP ⇌ ADP + dCDP | cytosol | 2.7.4.13, 2.7.4.14, 2.7.4.25 | C820_RS13055 or C820_RS09195 or C820_RS13275 or C820_RS09880 or C820_RS04725 | -
DGK1: Deoxyguanylate Kinase (dGMP:ATP) | ATP + dGMP ⇌ ADP + dGDP | cytosol | 2.7.4.12, 2.7.4.13, 2.7.4.8 | C820_RS08045 | -
DURIPP: Deoxyuridine Phosphorylase | Deoxyuridine + phosphate ⇌ 2-Deoxy-D-ribose 1-phosphate + uracil | cytosol | 2.4.2.1, 2.4.2.2, 2.4.2.3, 2.4.2.4 | C820_RS08310 or C820_RS07425 | -
IMPD: IMP Dehydrogenase | H2O + IMP + NAD+ → H+ + NADH + Xanthosine 5-phosphate | cytosol | 1.1.1.205 | C820_RS05710 | -
GMPS2: GMP Synthase | ATP + L-glutamine + H2O + Xanthosine 5-phosphate → AMP + L-glutamate + GMP + 2 H+ + Diphosphate | cytosol | 6.3.5.2 | C820_RS08845 | -
GK1: Guanylate Kinase (GMP:ATP) | ATP + GMP ⇌ ADP + GDP | cytosol | 2.7.4.8 | C820_RS08045 | -
GK2: guanylate kinase (GMPdATP) | dATP + GMP ⇌ dADP + GDP | cytosol | 2.7.4.8 | C820_RS08045 | -
r0345: ATP:AMP Phosphotransferase Ec:2.7.4.11 | ATP + dAMP(2-) ⇌ ADP + dADP | cytosol | 2.7.4.11 | C820_RS04170 | -
NDPK1: Nucleoside-Diphosphate Kinase (ATP:GDP) | ATP + GDP ⇌ ADP + GTP | cytosol | 2.7.4.6 | - | -
NDPK2: Nucleoside-Diphosphate Kinase (ATP:UDP) | ATP + UDP ⇌ ADP + UTP | cytosol | 2.7.4.6 | - | -
CTPS1: CTP Synthase (NH3) | ATP + Ammonium + UTP → ADP + CTP + 2 H+ + phosphate | cytosol | 6.3.4.2 | C820_RS12540 | -
CYTDK4: UTPcytidine 5-phosphotransferase | Cytidine + UTP → CMP + H+ + UDP | cytosol | 2.7.1.48 | C820_RS06765 | -
RNTR4: ribonucleoside-triphosphate reductase (UTP) | Reduced thioredoxin + UTP → dUTP + H2O + Oxidized thioredoxin | cytosol | 1.17.4.2 | C820_RS12815 or C820_RS07025 | -
PPGPPDP: guanosine-3,5-bis(diphosphate) 3-diphosphatase | H2O + Guanosine 3,5-bis(diphosphate) → GDP + Diphosphate | cytosol | 3.1.7.2 | C820_RS13850 | -
PUNP1: Purine-Nucleoside Phosphorylase (Adenosine) | Adenosine + phosphate ⇌ Adenine + alpha-D-Ribose 1-phosphate | cytosol | 2.4.2.1 | C820_RS08310 | -
PUNP7: Purine-Nucleoside Phosphorylase (Xanthosine) | phosphate + xanthosine ⇌ alpha-D-Ribose 1-phosphate + Xanthine | cytosol | 2.4.2.-, 2.4.2.1 | C820_RS08310 | -
RNTR1: ribonucleoside-triphosphate reductase (ATP) | ATP + Reduced thioredoxin → dATP + H2O + Oxidized thioredoxin | cytosol | 1.17.4.2 | C820_RS07025 or C820_RS12815 | -
RNTR2: ribonucleoside-triphosphate reductase (GTP) | GTP + Reduced thioredoxin → dGTP + H2O + Oxidized thioredoxin | cytosol | 1.17.4.2 | C820_RS07025 or C820_RS12815 | -
TMDS: Thymidylate Synthase | dUMP + 5,10-Methylenetetrahydrofolate → 7,8-Dihydrofolate + dTMP | cytosol | 2.1.1.45 | C820_RS10975 | -
DTMPK: DTMP Kinase | ATP + dTMP → ADP + dTDP | cytosol | 2.7.4.12, 2.7.4.13, 2.7.4.9 | - | -
NDPK4: Nucleoside-Diphosphate Kinase (ATP:dTDP) | ATP + dTDP ⇌ ADP + dTTP | cytosol | 2.7.4.6 | - | -
URIDK1: uridylate kinase (UMP) | ATP + UMP → ADP + UDP | cytosol | 2.7.4.22 | - | -